AGORA2 Escherichia coli C 34666: Drug metabolism
Organism: Escherichia coli C 34666
185 reactions and 4 genes.

1. 1-hydroxy S-ibuprofen beta-glucuronidase
   1-hydroxy S-ibuprofen-glucuronide + H2O => 1-hydroxy S-ibuprofen + D-glucuronate + H+  (cytosol)
   Genes: 1116002.3.2489_56.peg

2. 1-OH-midazolam-glucuronide beta-glucuronidase
   1-OH-midazolam-glucuronide + H2O => 1-OH-midazolam + D-glucuronate  (cytosol)
   Genes: 1116002.3.2489_56.peg

3. 2-hydroxy-atorvastatin-acyl-glucuronide beta-glucuronidase
   2-hydroxy-atorvastatin-acyl-glucuronide + H2O => 2-hydroxy-atorvastatin-acid / ortho-hydroxy-atorvastatin acid + D-glucuronate + H+  (cytosol)
   Genes: 1116002.3.2489_56.peg

4. 2-hydroxy-atorvastatin-lactone-glucuronide beta-glucuronidase
   2-hydroxy-atorvastatin-lactone-glucuronide + H2O => 2-hydroxy-atorvastatin-lactone / ortho-hydroxy-atorvastatin lactone + D-glucuronate  (cytosol)
   Genes: 1116002.3.2489_56.peg

5. 2-hydroxy-S-ibuprofen beta-glucuronidase
   2-hydroxy S-ibuprofen-glucuronide + H2O => 2-hydroxy-S-ibuprofen + D-glucuronate + H+  (cytosol)
   Genes: 1116002.3.2489_56.peg

6. 2-Hydroxy Carbamazepine Glucuronide beta-glucuronidase
   2-Hydroxy Carbamazepine Glucuronide + H2O => 2-Hydroxycarbamazepine + D-glucuronate  (cytosol)
   Genes: 1116002.3.2489_56.peg

7. 2-Hydroxymetronidazole Glucuronide beta-glucuronidase
   2-Hydroxymetronidazole Glucuronide + H2O => 2-Hydroxymetronidazole + D-glucuronate  (cytosol)
   Genes: 1116002.3.2489_56.peg

8. 3-hydroxy S-ibuprofen beta-glucuronidase
   3-hydroxy S-ibuprofen-glucuronide + H2O => 3-hydroxy S-ibuprofen + D-glucuronate + H+  (cytosol)
   Genes: 1116002.3.2489_56.peg

9. 3-Hydroxy Carbamazepine Glucuronide beta-glucuronidase
   3-Hydroxy Carbamazepine Glucuronide + H2O => 3-Hydroxycarbamazepine + D-glucuronate  (cytosol)
   Genes: 1116002.3.2489_56.peg

10. 3-Hydroxydesloratadine Glucuronide beta-glucuronidase
   3-Hydroxydesloratadine Glucuronide + H2O => 3-Hydroxydesloratadine + D-glucuronate  (cytosol)
   Genes: 1116002.3.2489_56.peg

11. 3-Hydroxy N-Desethylamiodarone Glucuronide (3-Hydroxy_MDEA_Glc) (M15) beta-glucuronidase
   3-Hydroxy N-Desethylamiodarone Glucuronide (3-Hydroxy_MDEA_Glc) (M15) + H2O => 3-Hydroxy N-Desethylamiodarone (3-Hydroxy_MDEA) (M8) + D-glucuronate  (cytosol)
   Genes: 1116002.3.2489_56.peg

12. 3-Hydroxymorphinan O-Glucuronide beta-glucuronidase
   3-Hydroxymorphinan O-Glucuronide + H2O => 3-Hydroxymorphinan + D-glucuronate  (cytosol)
   Genes: 1116002.3.2489_56.peg

13. 4-Dehydroxytempol 1-O-Glucuronide beta-glucuronidase
   4-Dehydroxytempol 1-O-Glucuronide + H2O => 4-Dehydroxytempol + D-glucuronate + H+  (cytosol)
   Genes: 1116002.3.2489_56.peg

14. 4-OH-midazolam-glucuronide beta-glucuronidase
   4-OH-midazolam-glucuronide + H2O => 4-OH-midazolam + D-glucuronate  (cytosol)
   Genes: 1116002.3.2489_56.peg

15. 4-Hydroxydiclofenac Glucuronide beta-glucuronidase
   4-Hydroxydiclofenac Glucuronide + H2O => 4-Hydroxydiclofenac + D-glucuronate + H+  (cytosol)
   Genes: 1116002.3.2489_56.peg

16. 4-Hydroxybenzyl Ketoprofen Glucuronide beta-glucuronidase
   4-Hydroxybenzyl Ketoprofen Glucuronide + H2O => 4-Hydroxybenzyl Ketoprofen + D-glucuronate + H+  (cytosol)
   Genes: 1116002.3.2489_56.peg

17. 4-Hydroxy Levamisole Glucuronide beta-glucuronidase
   4-Hydroxy Levamisole Glucuronide + H2O => 4-Hydroxy Levamisole (M1) + D-glucuronate  (cytosol)
   Genes: 1116002.3.2489_56.peg

18. 4-Hydroxymethamphetamine Glucuronide beta-glucuronidase
   4-Hydroxymethamphetamine Glucuronide + H2O => 4-Hydroxymethamphetamine + D-glucuronate + H+  (cytosol)
   Genes: 1116002.3.2489_56.peg

19. 4-Hydroxypropranolol Glucuronide beta-glucuronidase
   4-Hydroxypropranolol Glucuronide + H2O => 4-Hydroxypropanolol + D-glucuronate  (cytosol)
   Genes: 1116002.3.2489_56.peg

20. 4-Hydroxy Triazolam Glucuronide beta-glucuronidase
   4-Hydroxy Triazolam Glucuronide + H2O => 4-Hydroxytriazolam + D-glucuronate  (cytosol)
   Genes: 1116002.3.2489_56.peg

21. 4-Hydroxyvoriconazole Glucuronide beta-glucuronidase
   4-Hydroxyvoriconazole Glucuronide + H2O => 4-Hydroxyvoriconazole + D-glucuronate + H+  (cytosol)
   Genes: 1116002.3.2489_56.peg

22. Dihydrouracil Dehydrogenase (NADP) (5,6-dihydro-fluorouracil)
   5,6-Dihydro-5-fluorouracil + NADP+ <=> 5-Fluorouracil + H+ + NADPH  (cytosol)
   Genes: 1116002.3.3037_36.peg

23. 5-hydroxy-fluvastatin-glucuronide beta-glucuronidase
   5-hydroxy-fluvastatin-glucuronide + H2O => 5-hydroxy-fluvastatin + D-glucuronate  (cytosol)
   Genes: 1116002.3.2489_56.peg

24. 5-Hydroxy-Sulfapyridine-O-Glucuronide beta-glucuronidase
   5-Hydroxy-Sulfapyridine-O-Glucuronide + H2O => 5-Hydroxy-Sulfapyridine + D-glucuronate + H+  (cytosol)
   Genes: 1116002.3.2489_56.peg

25. 6-beta-OH-gliclazide-glucuronide beta-glucuronidase
   6-beta-OH-gliclazide-glucuronide + H2O => 6-beta-OH-gliclazide + D-glucuronate  (cytosol)
   Genes: 1116002.3.2489_56.peg

26. 6-hydroxy-fluvastatin-glucuronide beta-glucuronidase
   6-hydroxy-fluvastatin-glucuronide + H2O => 6-hydroxy-fluvastatin + D-glucuronate  (cytosol)
   Genes: 1116002.3.2489_56.peg

27. 7-beta-OH-gliclazide beta-glucuronidase
   7-beta-OH-gliclazide-glucuronide + H2O => 7-beta-OH-gliclazide + D-glucuronate  (cytosol)
   Genes: 1116002.3.2489_56.peg

28. 7-hydroxy-Efavirenz Glucuronide beta-glucuronidase
   7-hydroxy-Efavirenz Glucuronide + H2O => 7-hydroxy-Efavirenz + D-glucuronate + H+  (cytosol)
   Genes: 1116002.3.2489_56.peg

29. 8 14-Dihydroxyefavirenz Glucuronide beta-glucuronidase
   8,14-Dihydroxyefavirenz Glucuronide + H2O => 8,14-Dihydroxyefavirenz + D-glucuronate + H+  (cytosol)
   Genes: 1116002.3.2489_56.peg

30. 8-hydroxy-Efavirenz Glucuronide beta-glucuronidase
   8-hydroxy-Efavirenz Glucuronide + H2O => 8-hydroxy-Efavirenz + D-glucuronate + H+  (cytosol)
   Genes: 1116002.3.2489_56.peg

31. 5-aminosalicylic acid acetylation
   5-Aminosalicylic Acid (Mesalamine) + Acetyl-CoA => N-Acetyl-5-Aminosalicylic Acid + CoA  (cytosol)
   Genes: 1116002.3.2280_48.peg

32. Acetaminophen glucuronide beta-glucuronidase
   Acetaminophen glucuronide + H2O => acetaminophen/ paracetamol + D-glucuronate  (cytosol)
   Genes: 1116002.3.2489_56.peg

33. Acetaminophen Glucuronide beta-glucuronidase
   Acetaminophen Glucuronide + H2O => acetaminophen/ paracetamol + D-glucuronate  (cytosol)
   Genes: 1116002.3.2489_56.peg

34. Acetyl 4-Aminobenzoylglycine Glucuronide beta-glucuronidase
   Acetyl 4-Aminobenzoylglycine Glucuronide + H2O => Acetyl 4-Aminobenzoylglycine + D-glucuronate  (cytosol)
   Genes: 1116002.3.2489_56.peg

35. Glycerone Phosphate Phosphohydrolase (Fostamatinib), periplasmatic
   O2 [periplasm] + R788 (Fostamatinib) [periplasm] => CO2 [periplasm] + H+ [cytosol] + phosphate [cytosol] + R406 [periplasm]

36. 4-Hydroxyalprazolam Glucuronide beta-glucuronidase
   4-Hydroxyalprazolam Glucuronide + H2O => 4-Hydroxyalprazolam + D-glucuronate  (cytosol)
   Genes: 1116002.3.2489_56.peg

37. Alpha-Hydroxyalprazolam Glucuronide beta-glucuronidase
   Alpha-Hydroxyalprazolam Glucuronide + H2O => Alpha-Hydroxyalprazolam + D-glucuronate  (cytosol)
   Genes: 1116002.3.2489_56.peg

38. Desmethylalfentanil Glucuronide (AM14 Glucuronide) beta-glucuronidase
   Desmethylalfentanil Glucuronide (AM14 Glucuronide) + H2O => Desmethylalfentanil (AM14) + D-glucuronate + H+  (cytosol)
   Genes: 1116002.3.2489_56.peg

39. AM1c-glucuronide (cyclosporine) beta-glucuronidase
   AM1c-glucuronide (cyclosporine) + H2O => AM1c (cyclosporine) + D-glucuronate  (cytosol)
   Genes: 1116002.3.2489_56.peg

40. N-(4-Hydroxyphenyl)Propanamide Glucuronide (AM5 Glucuronide) beta-glucuronidase
   N-(4-Hydroxyphenyl)Propanamide Glucuronide (AM5 Glucuronide) + H2O => N-(4-Hydroxyphenyl)Propanamide (AM5) + D-glucuronate + H+  (cytosol)
   Genes: 1116002.3.2489_56.peg

41. Desmethylnoralfentanil Glucuronide (AM6 Glucuronide) beta-glucuronidase
   Desmethylnoralfentanil Glucuronide (AM6 Glucuronide) + H2O => Desmethylnoralfentanil (AM6) + D-glucuronate + H+  (cytosol)
   Genes: 1116002.3.2489_56.peg

42. Carboxylamiodarone Glucuronide (M19) beta-glucuronidase
   Carboxylamiodarone Glucuronide (M19) + H2O => Carboxylamiodarone (M12) + D-glucuronate + H+  (cytosol)
   Genes: 1116002.3.2489_56.peg

43. Amiodarone Glucuronide (M16) beta-glucuronidase
   Amiodarone Glucuronide (M16) + H2O => Amiodarone + D-glucuronate + H+  (cytosol)
   Genes: 1116002.3.2489_56.peg

44. Amantadine M6 Glucuronide beta-glucuronidase
   Amantadine M6 Glucuronide + H2O => Oxidation Product Of M3 M6 + D-glucuronate  (cytosol)
   Genes: 1116002.3.2489_56.peg

45. 4-Aminobenzoylglycine Glucuronide beta-glucuronidase
   4-Aminobenzoylglycine Glucuronide + H2O => 4-Aminobenzoylglycine + D-glucuronate  (cytosol)
   Genes: 1116002.3.2489_56.peg

46. atorvastatin-acyl-glucuronide / G2 beta-glucuronidase
   atorvastatin-acyl-glucuronide / G2 => atorvastatin-lactone + D-glucuronate  (cytosol)
   Genes: 1116002.3.2489_56.peg

47. atorvastatin-ether-glucuronide -G1 beta-glucuronidase
   atorvastatin-ether-glucuronide -G1 + 2 H2O => atorvastatin-acid + 2 D-glucuronate  (cytosol)
   Genes: 1116002.3.2489_56.peg

48. atorvastatin-lactone-ether-glucuronide / G3 beta-glucuronidase
   atorvastatin-lactone-ether-glucuronide / G3 + H2O => atorvastatin-lactone + D-glucuronate  (cytosol)
   Genes: 1116002.3.2489_56.peg

49. Bis-(P-Hydroxy-Phenyl)-Pyridyl-2-Methane Glucuronide beta-glucuronidase
   Bis-(P-Hydroxy-Phenyl)-Pyridyl-2-Methane Glucuronide + H2O => (Bis-(P-Hydroxyphenyl)-Pyridyl-2-Methane + D-glucuronate + H+  (cytosol)
   Genes: 1116002.3.2489_56.peg

50. BILR M10 beta-glucuronidase
   BILR M10 + H2O => BILR 355 + D-glucuronate + H+  (cytosol)
   Genes: 1116002.3.2489_56.peg

51. BILR M12 beta-glucuronidase
   BILR M12 + H2O => BILR M7 + D-glucuronate + H+  (cytosol)
   Genes: 1116002.3.2489_56.peg

52. BILR M15 beta-glucuronidase
   BILR M15 + H2O => BILR M14 + D-glucuronate + H+  (cytosol)
   Genes: 1116002.3.2489_56.peg

53. BILR M16 beta-glucuronidase
   BILR M16 + H2O => BILR 355 + D-glucuronate + H+  (cytosol)
   Genes: 1116002.3.2489_56.peg

54. Bosentan Glucuronide beta-glucuronidase
   Bosentan Glucuronide + H2O => Bosentan + D-glucuronate + H+  (cytosol)
   Genes: 1116002.3.2489_56.peg

55. Benzoic Acid Glucuronide beta-glucuronidase
   Benzoic Acid Glucuronide + H2O => benzoate + D-glucuronate + H+  (cytosol)
   Genes: 1116002.3.2489_56.peg

56. Chloramphenicol Microbiota nitroreduction, periplasmatic
   Chloramphenicol [periplasm] + H+ [cytosol] + NADPH [cytosol] <=> H2O [cytosol] + NADP+ [cytosol] + Nitrosochloramphenicol [periplasm]

57. S-carboxy ibuprofen beta-glucuronidase
   S-carboxy ibuprofen glucuronide + H2O => S-carboxy ibuprofen + D-glucuronate + H+  (cytosol)
   Genes: 1116002.3.2489_56.peg

58. Carbamazepine Glucuronide beta-glucuronidase
   Carbamazepine Glucuronide + H2O => Carbamazepine + D-glucuronate  (cytosol)
   Genes: 1116002.3.2489_56.peg

59. Cytochrome Cbb3 oxidase (Ubiquinol), periplasmatic
   4 H+ [cytosol] + 0.5 O2 [cytosol] + Ubiquinol-8 [cytosol] => H2O [cytosol] + 4 H+ [periplasm] + Ubiquinone-8 [cytosol]

60. CD6168 Glucuronide beta-glucuronidase
   CD6168 Glucuronide + H2O => CD6168 + D-glucuronate + 2 H+  (cytosol)
   Genes: 1116002.3.2489_56.peg

61. Chloramphenicol 3-Glucuronide beta-glucuronidase
   Chloramphenicol 3-Glucuronide + H2O => Chloramphenicol + D-glucuronate  (cytosol)
   Genes: 1116002.3.2489_56.peg

62. Carboxycelecoxib Glucuronide beta-glucuronidase
   Carboxycelecoxib Glucuronide + H2O => Carboxycelecoxib + D-glucuronate + H+  (cytosol)
   Genes: 1116002.3.2489_56.peg

63. Celecoxib Glucuronide beta-glucuronidase
   Celecoxib Glucuronide + H2O => Celecoxib + D-glucuronate  (cytosol)
   Genes: 1116002.3.2489_56.peg

64. Clopidogrel Acyl-Beta-D-Glucuronide beta-glucuronidase
   Clopidogrel Acyl-Beta-D-Glucuronide + H2O => Clopidogrel Carboxylic Acid + D-glucuronate  (cytosol)
   Genes: 1116002.3.2489_56.peg

65. cerivastatin-M1-glucuronide beta-glucuronidase
   cerivastatin-M1-glucuronide + H2O => cerivastatin-M1 + D-glucuronate  (cytosol)
   Genes: 1116002.3.2489_56.peg

66. cerivastatin-M23-glucuronide beta-glucuronidase
   cerivastatin-M23-glucuronide + H2O => cerivastatin-M23 + D-glucuronate  (cytosol)
   Genes: 1116002.3.2489_56.peg

67. Clonazepam Microbiota nitroreduction, periplasmatic
   Clonazepam [periplasm] + 3 H+ [cytosol] + 3 NADPH [cytosol] <=> 7-Aminoclonazepam [periplasm] + 2 H2O [cytosol] + 3 NADP+ [cytosol]

68. Deaminated Amiodarone Glucuronide (M14) beta-glucuronidase
   Deaminated Amiodarone Glucuronide (M14) + H2O => Deaminated Amiodarone (M5) + D-glucuronate  (cytosol)
   Genes: 1116002.3.2489_56.peg

69. Diclofenac Acyl Glucuronide beta-glucuronidase
   Diclofenac Acyl Glucuronide + H2O => Diclofenac + D-glucuronate + H+  (cytosol)
   Genes: 1116002.3.2489_56.peg

70. Di-N-Desethylamiodarone Glucuronide Conjugate (DDEA_Glc) beta-glucuronidase
   Di-N-Desethylamiodarone Glucuronide Conjugate (DDEA_Glc) + H2O => Di-N-Desethylamiodarone (DDEA) + D-glucuronate  (cytosol)
   Genes: 1116002.3.2489_56.peg

71. Desmethylastemozole Glucuronide beta-glucuronidase
   Desmethylastemozole Glucuronide + H2O => Desmethylastemizole + D-glucuronate  (cytosol)
   Genes: 1116002.3.2489_56.peg

72. Digoxin 16-Glucuronide beta-glucuronidase
   Digoxin 16-Glucuronide + H2O => Digoxin + D-glucuronate + H+  (cytosol)
   Genes: 1116002.3.2489_56.peg

73. Deleobuvir Glucuronide beta-glucuronidase
   Deleobuvir Glucuronide + H2O => Deleobuvir + D-glucuronate + 2 H+  (cytosol)
   Genes: 1116002.3.2489_56.peg

74. Donepezil Metabolite M11 beta-glucuronidase
   Donepezil Metabolite M11 + H2O => 6-O-Desmethyldonepezil + D-glucuronate  (cytosol)
   Genes: 1116002.3.2489_56.peg

75. Donepezil Metabolite M12 beta-glucuronidase
   Donepezil Metabolite M12 + H2O => 5-O-Desmethyl Donepezil + D-glucuronate  (cytosol)
   Genes: 1116002.3.2489_56.peg

76. Donepezil Metabolite M13 beta-glucuronidase
   Donepezil Metabolite M13 + H2O => Donepezil Metabolite M9 + D-glucuronate  (cytosol)
   Genes: 1116002.3.2489_56.peg

77. Donepezil Metabolite M14 beta-glucuronidase
   Donepezil Metabolite M14 + H2O => Donepezil Metabolite M9 + D-glucuronate  (cytosol)
   Genes: 1116002.3.2489_56.peg

78. Etravarine Dihydroxylated Glucuronide beta-glucuronidase
   Etravarine Dihydroxylated Glucuronide + H2O => Etravarine Dihydroxylated (M4, M5, M6) + D-glucuronate + H+  (cytosol)
   Genes: 1116002.3.2489_56.peg

79. Dihydroxyvoriconazole Glucuronide beta-glucuronidase
   Dihydroxyvoriconazole Glucuronide + H2O => Dihydroxyvoriconazole + D-glucuronate + H+  (cytosol)
   Genes: 1116002.3.2489_56.peg

80. Dextrorphan O-Glucuronide beta-glucuronidase
   Dextrorphan O-Glucuronide + H2O => Dextrorphan + D-glucuronate + H+  (cytosol)
   Genes: 1116002.3.2489_56.peg

81. Efavirenz Glucuronide beta-glucuronidase
   Efavirenz Glucuronide + H2O => Efavirenz + D-glucuronate + H+  (cytosol)
   Genes: 1116002.3.2489_56.peg

82. Eltrombopag Glucuronide (M2) beta-glucuronidase
   Eltrombopag Glucuronide (M2) + H2O => Eltrombopag + D-glucuronate + H+  (cytosol)
   Genes: 1116002.3.2489_56.peg

83. Eltrombopag M4 (Glucuronide Conjugate) beta-glucuronidase
   Eltrombopag M4 (Glucuronide Conjugate) + H2O => D-glucuronate + H+ + Sb_Y (Intermediate Of M4)  (cytosol)
   Genes: 1116002.3.2489_56.peg

84. Estradiol-17-glucuronide beta-glucuronidase
   17beta-estradiol 3-glucosiduronic acid + H2O => Estradiol c + D-glucuronate + H+  (cytosol)
   Genes: 1116002.3.2489_56.peg

85. Estriol-16-glucuronide beta-glucuronidase
   16-Glucuronide-estriol + H2O => Estriol c + D-glucuronate + H+  (cytosol)
   Genes: 1116002.3.2489_56.peg

86. Estrone-3-glucuronide beta-glucuronidase
   estrone 3-glucosiduronic acid + H2O => Estrone cytosol + D-glucuronate + H+  (cytosol)
   Genes: 1116002.3.2489_56.peg

87. Ezetimibe Glucuronide beta-glucuronidase
   Ezetimibe Glucuronide + H2O => Ezetimibe + D-glucuronate  (cytosol)
   Genes: 1116002.3.2489_56.peg

88. Cytosine Deaminase (5-Fluorocytosine)
   5-Fluorocytosine + H2O + H+ => 5-Fluorouracil + Ammonium  (cytosol)
   Genes: 1116002.3.910.peg

89. Cytosine Deaminase (5-Fluorocytosine), periplasmatic
   5-Fluorocytosine + H2O + H+ => 5-Fluorouracil + Ammonium  (periplasm)

90. fluvstatin-glucuronide beta-glucuronidase
   fluvstatin-glucuronide + H2O => fluvastatin + D-glucuronate  (cytosol)
   Genes: 1116002.3.2489_56.peg

91. des-isopropyl-dihydro-fluvastatin-tetranor-glucuronide beta-glucuronidase
   des-isopropyl-dihydro-fluvastatin-tetranor-glucuronide + H2O => des-isopropyl-dihydro-fluvastatin-tetranor + D-glucuronate  (cytosol)
   Genes: 1116002.3.2489_56.peg

92. Galantamine Glucuronide beta-glucuronidase
   Galantamine Glucuronide + H2O => D-glucuronate + Galantamine  (cytosol)
   Genes: 1116002.3.2489_56.peg

93. Gemfibrozil 1-O-Beta-Glucuronide beta-glucuronidase
   Gemfibrozil 1-O-Beta-Glucuronide + H2O => D-glucuronate + Gemfibrozil + H+  (cytosol)
   Genes: 1116002.3.2489_56.peg

94. M3 Glucuronide beta-glucuronidase
   M3 Glucuronide + H2O => D-glucuronate + Gemfibrozil M3 (Benzoic Acid Metabolite) + H+  (cytosol)
   Genes: 1116002.3.2489_56.peg

95. M2 Glucuronide beta-glucuronidase
   M2 Glucuronide + H2O => D-glucuronate + Gemfibrozil M2 (Benzyl Alcohol Metabolite) + H+  (cytosol)
   Genes: 1116002.3.2489_56.peg

96. M1 Glucuronide beta-glucuronidase
   M1 Glucuronide + H2O => D-glucuronate + Gemfibrozil M1 (4-Ring Hydroxylated Metabolite) + H+  (cytosol)
   Genes: 1116002.3.2489_56.peg

97. glucuronide-thiomethyl-acetaminophen conjugate beta-glucuronidase
   glucuronide-thiomethyl-acetaminophen conjugate + H2O => D-glucuronate + thiomethyl-conjugate-acetaminophen  (cytosol)
   Genes: 1116002.3.2489_56.peg

98. H+/K+ Gastric/Non-Gastric P-ATPase And ABC ATPase, periplasmatic, EC 3.6.3.10, 3.6.3.12
   ATP [cytosol] + H2O [cytosol] + potassium [periplasm] => ADP [cytosol] + H+ [periplasm] + potassium [cytosol] + phosphate [cytosol]

99. Hesperetin 3 7-Diglucuronide beta-glucuronidase
   H2O + Hesperetin 3,7-Diglucuronide => D-glucuronate + Hesperetin 7-O-Glucuronide (Aglycone Of Hesperidin)  (cytosol)
   Genes: 1116002.3.2489_56.peg

100. Hesperetin 7-O-Glucuronide (Aglycone Of Hesperidin) beta-glucuronidase
   H2O + Hesperetin 7-O-Glucuronide (Aglycone Of Hesperidin) => D-glucuronate + Hesperetin  (cytosol)
   Genes: 1116002.3.2489_56.peg

101. Hesperetin 3 7-Diglucuronide beta-glucuronidase
   H2O + Hesperetin 3,7-Diglucuronide => D-glucuronate + Hesperetin 3-O-Glucuronide (Aglycone Of Hesperidin)  (cytosol)
   Genes: 1116002.3.2489_56.peg

102. Hesperetin 3-O-Glucuronide (Aglycone Of Hesperidin) beta-glucuronidase
   H2O + Hesperetin 3-O-Glucuronide (Aglycone Of Hesperidin) => D-glucuronate + Hesperetin  (cytosol)
   Genes: 1116002.3.2489_56.peg

103. Hesperetin 3-O-Glucuronide 7-Sulfate beta-glucuronidase
   H2O + Hesperetin 3-O-Glucuronide 7-Sulfate => D-glucuronate + H+ + Hesperetin 7-O-Sulfate  (cytosol)
   Genes: 1116002.3.2489_56.peg

104. Hesperetin 7-O-Glucuronide 3-Sulfate beta-glucuronidase
   H2O + Hesperetin 7-O-Glucuronide 3-Sulfate => D-glucuronate + H+ + Hesperetin 3-O-Sulfate  (cytosol)
   Genes: 1116002.3.2489_56.peg

105. ibuprofen acyl glucuronide beta-glucuronidase
   H2O + ibuprofen acyl glucuronide => D-glucuronate + H+ + ibuprofen-S  (cytosol)
   Genes: 1116002.3.2489_56.peg

106. Indomethacin Glucuronide beta-glucuronidase
   H2O + Indomethacin Glucuronide => D-glucuronate + H+ + Indomethacin  (cytosol)
   Genes: 1116002.3.2489_56.peg

107. Indanyl Glucuronide M1 beta-glucuronidase
   H2O + Indanyl Glucuronide M1 => D-glucuronate + H+ + Indinavir  (cytosol)
   Genes: 1116002.3.2489_56.peg

108. 5-aminosalicylic acid acetylation
   Acetyl-CoA + Isoniazid <=> N-Acetylisoniazid + CoA  (cytosol)
   Genes: 1116002.3.2280_48.peg

109. Isosorbide 5-Mononitrate 2-Beta-D-Glucuronide beta-glucuronidase
   H2O + Isosorbide 5-Mononitrate 2-Beta-D-Glucuronide => D-glucuronate + Isosorbide 5-Mononitrate  (cytosol)
   Genes: 1116002.3.2489_56.peg

110. Ketoprofen Glucuronide beta-glucuronidase
   H2O + Ketoprofen Glucuronide => D-glucuronate + H+ + Ketoprofen (2-(3-Benzoylphenyl)Propionic Acid)  (cytosol)
   Genes: 1116002.3.2489_56.peg

111. Losartan-N1-glucuronide beta-glucuronidase
   H2O + Losartan-N1-glucuronide => D-glucuronate + H+ + Losartan  (cytosol)
   Genes: 1116002.3.2489_56.peg

112. Losartan-M4 (glucuronide derivative) beta-glucuronidase
   H2O + Losartan-M4 (glucuronide derivative) => D-glucuronate + H+ + Losartan-E3174/ losartan-M6  (cytosol)
   Genes: 1116002.3.2489_56.peg

113. Losartan-N2-glucuronide / Losartan-M7 beta-glucuronidase
   H2O + Losartan-N2-glucuronide / Losartan-M7 => D-glucuronate + H+ + Losartan  (cytosol)
   Genes: 1116002.3.2489_56.peg

114. Midazolam-glucuronide beta-glucuronidase
   H2O + Midazolam-Glucuronide => D-glucuronate + H+ + Midazolam  (cytosol)
   Genes: 1116002.3.2489_56.peg

115. Midazolam Glucuronide beta-glucuronidase
   H2O + Midazolam Glucuronide => D-glucuronate + Midazolam  (cytosol)
   Genes: 1116002.3.2489_56.peg

116. Misonidazole Glucuronide beta-glucuronidase
   H2O + Misonidazole Glucuronide => D-glucuronate + Misonidazole  (cytosol)
   Genes: 1116002.3.2489_56.peg

117. Morphine 3-Glucuronide beta-glucuronidase
   H2O + Morphine 3-Glucuronide => D-glucuronate + H+ + Morphine  (cytosol)
   Genes: 1116002.3.2489_56.peg

118. Morphine 6-Glucuronide beta-glucuronidase
   H2O + Morphine 6-Glucuronide => D-glucuronate + H+ + Morphine  (cytosol)
   Genes: 1116002.3.2489_56.peg

119. Metronidazole Beta-D-Glucuronide beta-glucuronidase
   H2O + Metronidazole Beta-D-Glucuronide => D-glucuronate + Metronidazole  (cytosol)
   Genes: 1116002.3.2489_56.peg

120. Nisoldipine (M5) Glucuronide beta-glucuronidase
   H2O + Nisoldipine (M5) Glucuronide => D-glucuronate + H+ + Nisoldipine (M5)  (cytosol)
   Genes: 1116002.3.2489_56.peg

121. Norverapamil Glucuronide beta-glucuronidase
   H2O + H+ + Norverapamil Glucuronide => D-glucuronate + Norverapamil  (cytosol)
   Genes: 1116002.3.2489_56.peg

122. beta-glucuronidase reaction product export Norverapamil, periplasmatic
   Norverapamil [cytosol] => Norverapamil [periplasm]

123. Nitrazepam Microbiota nitroreduction, periplasmatic
   3 H+ [periplasm] + 3 NADPH [cytosol] + Nitrazepam, Benzalin, Neozepam [periplasm] <=> 7-Amino Nitrozepam [periplasm] + 2 H2O [periplasm] + 3 NADP+ [cytosol]

124. N-Hydroxylated Phenacetin Glucuronide beta-glucuronidase
   N-Hydroxylated Phenacetin Glucuronide + H2O => N-Hydroxylated Phenacetin + D-glucuronate  (cytosol)
   Genes: 1116002.3.2489_56.peg

125. O-Desmethylepigalantamine Glucuronide beta-glucuronidase
   H2O + O-Desmethylepigalantamine Glucuronide => D-glucuronate + O-Desmethylepigalantamine  (cytosol)
   Genes: 1116002.3.2489_56.peg

126. O-Desmethylgalantamine Glucuronide beta-glucuronidase
   H2O + O-Desmethylgalantamine Glucuronide => D-glucuronate + O-Desmethylgalantamine  (cytosol)
   Genes: 1116002.3.2489_56.peg

127. Etravarine Monohydroxylated Glucuronide (M7) beta-glucuronidase
   H2O + Etravarine Monohydroxylated Glucuronide (M7) => D-glucuronate + H+ + Etravarine Monohydroxylated (M1, M2, M3)  (cytosol)
   Genes: 1116002.3.2489_56.peg

128. Phenobarbital O-Glucuronide beta-glucuronidase
   H2O + Phenobarbital O-Glucuronide => D-glucuronate + P-Hydroxyphenobarbital  (cytosol)
   Genes: 1116002.3.2489_56.peg

129. 3-(3-Hydroxyphenyl)Propionate Glucuronide beta-glucuronidase
   H2O + 3-(3-Hydroxyphenyl)Propionate Glucuronide => D-glucuronate + p-hydroxyphenylpropionic acid  (cytosol)
   Genes: 1116002.3.2489_56.peg

130. Phenacetin Glucuronide beta-glucuronidase
   H2O + Phenacetin Glucuronide => N-Hydroxylated Phenacetin + D-glucuronate  (cytosol)
   Genes: 1116002.3.2489_56.peg

131. Probenecid Acyl Beta-D-Glucuronide beta-glucuronidase
   H2O + Probenecid Acyl Beta-D-Glucuronide => D-glucuronate + H+ + Probenecid  (cytosol)
   Genes: 1116002.3.2489_56.peg

132. Prontosil Glucuronide beta-glucuronidase
   H2O + Prontosil Glucuronide => D-glucuronate + Prontosil  (cytosol)
   Genes: 1116002.3.2489_56.peg

133. Propranolol Glucuronide beta-glucuronidase
   H2O + Propranolol Glucuronide => D-glucuronate + Propranolol  (cytosol)
   Genes: 1116002.3.2489_56.peg

134. Paroxetine Mii Glucuronide beta-glucuronidase
   H2O + Paroxetine Mii Glucuronide => D-glucuronate + H+ + Paroxetine Mii  (cytosol)
   Genes: 1116002.3.2489_56.peg

135. Paroxetine Mi Glucuronide beta-glucuronidase
   H2O + Paroxetine Mi Glucuronide => D-glucuronate + H+ + Paroxetine Mi  (cytosol)
   Genes: 1116002.3.2489_56.peg

136. pitavastatin-glucuronide beta-glucuronidase
   2 H2O + pitavastatin-glucuronide => 2 D-glucuronate + 2 H+ + pitavastatin  (cytosol)
   Genes: 1116002.3.2489_56.peg

137. pravastatin glucuronide beta-glucuronidase
   H2O + pravastatin glucuronide => D-glucuronate + pravastatin  (cytosol)
   Genes: 1116002.3.2489_56.peg

138. Lactam N-Glucuronide Of R406 beta-glucuronidase
   H2O + Lactam N-Glucuronide Of R406 => D-glucuronate + H+ + R406  (cytosol)
   Genes: 1116002.3.2489_56.peg

139. Glucuronide R529 beta-glucuronidase
   H2O + Glucuronide R529 => D-glucuronate + H+ + R529  (cytosol)
   Genes: 1116002.3.2489_56.peg

140. Regorafenib-glucuronide beta-glucuronidase
   H2O + regorafenib-N-ß-glucuronide => D-glucuronate + H+ + Regorafenib  (cytosol)
   Genes: 1116002.3.2489_56.peg

141. Repaglinide Acyl-Beta-D-Glucuronide beta-glucuronidase
   H2O + Repaglinide Acyl-Beta-D-Glucuronide => D-glucuronate + H+ + Repaglinide  (cytosol)
   Genes: 1116002.3.2489_56.peg

142. SKF 104557 Carbamyl Glucuronide beta-glucuronidase
   H2O + SKF 104557 Carbamyl Glucuronide => CO2 + D-glucuronate + H+ + SKF 104557 (N-Despropyl Ropinirole)  (cytosol)
   Genes: 1116002.3.2489_56.peg

143. SKF 96990 Glucuronide beta-glucuronidase
   H2O + SKF 96990 Glucuronide => D-glucuronate + SKF 96990  (cytosol)
   Genes: 1116002.3.2489_56.peg

144. SKF 89124 Glucuronide beta-glucuronidase
   H2O + SKF 89124 Glucuronide => D-glucuronate + Hydroxy Ropinirole  (cytosol)
   Genes: 1116002.3.2489_56.peg

145. rosuvastatin-glucuronide beta-glucuronidase
   2 H2O + rosuvastatin-glucuronide => 2 D-glucuronate + 2 H+ + rosuvastatin  (cytosol)
   Genes: 1116002.3.2489_56.peg

146. R-6-Hydroxywarfarin Glucuronate beta-glucuronidase
   R-6-Hydroxywarfarin Glucuronate + H2O => R-6-Hydroxywarfarin + D-glucuronate + 2 H+  (cytosol)
   Genes: 1116002.3.2489_56.peg

147. R-7-Hydroxy Warfarin Glucuronate beta-glucuronidase
   R-7-Hydroxy Warfarin Glucuronate + H2O => R-7-Hydroxywarfarin + D-glucuronate + 2 H+  (cytosol)
   Genes: 1116002.3.2489_56.peg

148. R-8-Hydroxywarfarin Glucuronate beta-glucuronidase
   R-8-Hydroxywarfarin Glucuronate + H2O => R-8-Hydroxywarfarin + D-glucuronate + 2 H+  (cytosol)
   Genes: 1116002.3.2489_56.peg

149. SCH 488128 beta-glucuronidase
   H2O + SCH 488128 => Ezetimibe + D-glucuronate  (cytosol)
   Genes: 1116002.3.2489_56.peg

150. SCH 57871 Glucuronide beta-glucuronidase
   H2O + SCH 57871 Glucuronide => D-glucuronate + SCH 57871  (cytosol)
   Genes: 1116002.3.2489_56.peg

151. Selenate reductase (2-demethylmenaquinone), periplasmatic
   2-Demethylmenaquinol 8 [cytosol] + selenate [periplasm] => 2-Demethylmenaquinone 8 [cytosol] + H2O [periplasm] + selenite [periplasm]

152. Selenate reductase (Menaquinol), periplasmatic
   Menaquinol 8 [cytosol] + selenate [periplasm] => H2O [periplasm] + Menaquinone 8 [cytosol] + selenite [periplasm]

153. Nw 1689 Acyl Glucuronide beta-glucuronidase
   H2O + Nw 1689 Acyl Glucuronide => D-glucuronate + H+ + Nw 1689 (N-Dealkylated Safinamide)  (cytosol)
   Genes: 1116002.3.2489_56.peg

154. Sulfathiazole Glucuronide beta-glucuronidase
   H2O + Sulfathiazole Glucuronide => D-glucuronate + Sulfathiazole  (cytosol)
   Genes: 1116002.3.2489_56.peg

155. simvastatin-acyl-glucuronide beta-glucuronidase
   H2O + simvastatin-acyl-glucuronide => D-glucuronate + H+ + simvastatin dihydroxy acid form  (cytosol)
   Genes: 1116002.3.2489_56.peg

156. 2-Sulfamoylacetylphenol Glucuronide beta-glucuronidase
   H2O + 2-Sulfamoylacetylphenol Glucuronide => D-glucuronate + H+ + 2-Sulfamoylacetylphenol  (cytosol)
   Genes: 1116002.3.2489_56.peg

157. SN38 glucuronide beta-glucuronidase
   H2O + SN38 glucuronide => D-glucuronate + H+ + SN-38  (cytosol)
   Genes: 1116002.3.2489_56.peg

158. Sulfinpyrazone Glucuronide beta-glucuronidase
   H2O + Sulfinpyrazone Glucuronide => D-glucuronate + Sulfinpyrazone  (cytosol)
   Genes: 1116002.3.2489_56.peg

159. Sulfinpyrazone Sulfone Glucuronide beta-glucuronidase
   H2O + Sulfinpyrazone Sulfone Glucuronide => D-glucuronate + Sulfinpyrazone Sulfone  (cytosol)
   Genes: 1116002.3.2489_56.peg

160. Sitagliptin M3 (Ether Glucuronide Conjugate Of A Hydroxylated Derivative) beta-glucuronidase
   H2O + Sitagliptin M3 (Ether Glucuronide Conjugate Of A Hydroxylated Derivative) => D-glucuronate + Sitagliptin  (cytosol)
   Genes: 1116002.3.2489_56.peg

161. Sitagliptin M4 (N-Carbomyl Glucuronide Conjugate) beta-glucuronidase
   H2O + H+ + Sitagliptin M4 (N-Carbomyl Glucuronide Conjugate) => CO2 + D-glucuronate + Sitagliptin  (cytosol)
   Genes: 1116002.3.2489_56.peg

162. S-4-Hydroxywarfarin Glucuronate beta-glucuronidase
   S-4-Hydroxywarfarin Glucuronate + H2O => S-4-Hydroxywarfarin + D-glucuronate + 2 H+  (cytosol)
   Genes: 1116002.3.2489_56.peg

163. S-6-Hydroxywarfarin Glucuronate beta-glucuronidase
   S-6-Hydroxywarfarin Glucuronate + H2O => S-6-Hydroxywarfarin + D-glucuronate + 2 H+  (cytosol)
   Genes: 1116002.3.2489_56.peg

164. N-(2-Methyl-3-Chlorophenyl)-Anthranilic Acid beta-glucuronidase
   H2O + N-(2-Methyl-3-Chlorophenyl)-Anthranilic Acid => D-glucuronate + H+ + Tolfenamic Acid  (cytosol)
   Genes: 1116002.3.2489_56.peg

165. Troglitazone Glucuronide beta-glucuronidase
   H2O + Troglitazone Glucuronide => D-glucuronate + Troglitazone  (cytosol)
   Genes: 1116002.3.2489_56.peg

166. NAD(P) transhydrogenase, periplasmatic, EC 1.6.1.1
   2 H+ [periplasm] + NADH [cytosol] + NADP+ [cytosol] => 2 H+ [cytosol] + NAD+ [cytosol] + NADPH [cytosol]

167. N-(2-Hydroxymethyl-3-Chlorophenyl)-Anthranilic Acid beta-glucuronidase
   H2O + N-(2-Hydroxymethyl-3-Chlorophenyl)-Anthranilic Acid => D-glucuronate + H+ + Tolfenamic Acid 2  (cytosol)
   Genes: 1116002.3.2489_56.peg

168. N-(2-Hydroxymethyl-3-Chloro-4-Hydroxyphenyl)-Anthranilic Acid beta-glucuronidase
   H2O + N-(2-Hydroxymethyl-3-Chloro-4-Hydroxyphenyl)-Anthranilic Acid => D-glucuronate + H+ + Tolfenamic Acid 2A  (cytosol)
   Genes: 1116002.3.2489_56.peg

169. N-(2-Formyl-3-Chlorophenyl) Anthranilic Acid beta-glucuronidase
   H2O + N-(2-Formyl-3-Chlorophenyl) Anthranilic Acid => D-glucuronate + H+ + Tolfenamic Acid 3  (cytosol)
   Genes: 1116002.3.2489_56.peg

170. Tolfenamic Acid M4A beta-glucuronidase
   H2O + Tolfenamic Acid M4A => D-glucuronate + H+ + Tolfenamic Acid 1A  (cytosol)
   Genes: 1116002.3.2489_56.peg

171. N-(2-Methyl-3- Chloro-4-Hydroxyphenyl)-Anthranilic Acid beta-glucuronidase
   H2O + N-(2-Methyl-3- Chloro-4-Hydroxyphenyl)-Anthranilic Acid => D-glucuronate + H+ + Tolfenamic Acid 1A  (cytosol)
   Genes: 1116002.3.2489_56.peg

172. Tolfenamic Acid M5A beta-glucuronidase
   H2O + Tolfenamic Acid M5A => D-glucuronate + Tolfenamic Acid 1B  (cytosol)
   Genes: 1116002.3.2489_56.peg

173. Tolfenamic Acid M5B beta-glucuronidase
   H2O + Tolfenamic Acid M5B => D-glucuronate + N-(2-Methyl-3-Chloro-5-Hydroxyphenyl)-Anthranilic Acid  (cytosol)
   Genes: 1116002.3.2489_56.peg

174. N-(2-Methyl-3-Chloro-5-Hydroxyphenyl)-Anthranilic Acid beta-glucuronidase
   H2O + N-(2-Methyl-3-Chloro-5-Hydroxyphenyl)-Anthranilic Acid => D-glucuronate + H+ + Tolfenamic Acid 1B  (cytosol)
   Genes: 1116002.3.2489_56.peg

175. N-(2-Carboxy-3-Chlorophenyl)-Anthranilic Acid beta-glucuronidase
   H2O + N-(2-Carboxy-3-Chlorophenyl)-Anthranilic Acid => D-glucuronate + H+ + Tolfenamic Acid 4  (cytosol)
   Genes: 1116002.3.2489_56.peg

176. N-(2-Methyl-3-Chloro-4-Metoxyphenyl)-Anthranilic Acid beta-glucuronidase
   H2O + N-(2-Methyl-3-Chloro-4-Metoxyphenyl)-Anthranilic Acid => D-glucuronate + H+ + Tolfenamic Acid 1X  (cytosol)
   Genes: 1116002.3.2489_56.peg

177. Telmisartan Glucuronide beta-glucuronidase
   H2O + Telmisartan Glucuronide => D-glucuronate + H+ + Telmisartan  (cytosol)
   Genes: 1116002.3.2489_56.peg

178. Tolcapone N-Acetyl Amino Glucuronide beta-glucuronidase
   H2O + Tolcapone N-Acetyl Amino Glucuronide => D-glucuronate + Tolcapone N-Acetyl Amino Metabolite  (cytosol)
   Genes: 1116002.3.2489_56.peg

179. Tolcapone Amine Glucuronide beta-glucuronidase
   H2O + Tolcapone Amine Glucuronide => D-glucuronate + Tolcapone Amine Derivative  (cytosol)
   Genes: 1116002.3.2489_56.peg

180. Tolcapone 3-Beta-D-Glucuronide beta-glucuronidase
   H2O + Tolcapone 3-Beta-D-Glucuronide => D-glucuronate + Tolcapone  (cytosol)
   Genes: 1116002.3.2489_56.peg

181. Tempol 1-O-Glucuronide And 4-O-Glucoside beta-glucuronidase
   H2O + Tempol 1-O-Glucuronide And 4-O-Glucoside => D-glucuronate + H+ + Tempol 4-O-Glucoside  (cytosol)
   Genes: 1116002.3.2489_56.peg

182. Tempol 4-O-Glucuronide beta-glucuronidase
   H2O + Tempol 4-O-Glucuronide => D-glucuronate + H+ + Tempol Hydroxylamine  (cytosol)
   Genes: 1116002.3.2489_56.peg

183. thiomethyl-sulphoxide-acetaminophen-glucuronide beta-glucuronidase
   H2O + thiomethyl-sulphoxide-acetaminophen-glucuronide => D-glucuronate + thiomethyl-sulphoxide-conjugate-acetaminophen  (cytosol)
   Genes: 1116002.3.2489_56.peg

184. Eltrombopag M3 (Glucuronide Conjugate) beta-glucuronidase
   2 S-Adenosyl-L-homocysteine + Eltrombopag M3 (Glucuronide Conjugate) + 4 H+ + 2 NADH => 2 S-Adenosyl-L-methionine + D-glucuronate + 2 NAD+ + Sb-611855 (Intermediate Of M3)  (cytosol)
   Genes: 1116002.3.2489_56.peg

185. glucuronide-conjugate of 3-methoxy-acetaminophen beta-glucuronidase
   S-Adenosyl-L-methionine + glucuronide-conjugate of 3-methoxy-acetaminophen + H2O => 3-methoxy-acetaminophen + S-Adenosyl-L-homocysteine + D-glucuronate + H+  (cytosol)
   Genes: 1116002.3.2489_56.peg